De Novo Triacylglycerol Biosynthesis TG(18:3(6Z,9Z,12Z)/14:0/18:3(9Z,12Z,15Z)) (SMP0137661)

Organism: Mus musculus
Category: Metabolite Pathway / Metabolic

Description
A triglyceride (TG, triacylglycerol, TAG, or triacylglyceride) is an ester derived from glycerol and three fatty acids. Triglycerides are the main constituents of body fat in humans and other animals, as well as vegetable fat. They are also present in the blood to enable the bidirectional transference of adipose fat and blood glucose from the liver, and are a major component of human skin oils. (Wikipedia) De novo biosynthesis of triglycerides is also known as the phosphatidic acid pathway, and it is mainly associated with the liver and adipose tissue. All membrane-localized enzymes are coloured dark green in the image. First, dihydroxyacetone phosphate (or glycerone phosphate) from glycolysis is used by the cytosolic enzyme glycerol-3-phosphate dehydrogenase [NAD(+)] to synthesize sn-glycerol 3-phosphate. Second, the mitochondrial outer membrane enzyme glycerol-3-phosphate acyltransferase esterifies an acyl-group to the sn-1 position of sn-glycerol 3-phosphate to form 1-acyl-sn-glycerol 3-phosphate (lysophosphatidic acid or LPA). The next three steps are localized to the endoplasmic reticulum membrane. The enzyme 1-acyl-sn-glycerol-3-phosphate acyltransferase converts LPA into phosphatidic acid (1,2-diacyl-sn-glycerol 3-phosphate) by esterifying an acyl-group to the sn-2 position of the glycerol backbone. Next, magnesium-dependent phosphatidate phosphatase catalyzes the conversion of phosphatidic acid into diacylglycerol. Last, the enzyme diacylglycerol O-acyltransferase synthesizes triacylglycerol from diacylglycerol and a fatty acyl-CoA.

Reactions among these elements
1. Dihydroxyacetone phosphate + NADH => Glycerol 3-phosphate + NAD; enzyme: Glycerol-3-phosphate dehydrogenase [NAD(+)], cytoplasmic (Gpd1)
2. γ-Linolenoyl-CoA + Glycerol 3-phosphate => Coenzyme A + LysoPA(18:3(6Z,9Z,12Z)/0:0); enzyme: Glycerol-3-phosphate acyltransferase (Gpam)
3. LysoPA(18:3(6Z,9Z,12Z)/0:0) + Tetradecanoyl-CoA  => Coenzyme A + PA(18:3(6Z,9Z,12Z)/14:0); enzyme: 1-Acyl-sn-glycerol-3-phosphate acyltransferase
4. PA(18:3(6Z,9Z,12Z)/14:0) + Water => DG(18:3(6Z,9Z,12Z)/14:0/0:0) + Phosphate; enzyme: Phosphatidate phosphatase
5. DG(18:3(6Z,9Z,12Z)/14:0/0:0) + α-Linolenoyl-CoA => TG(18:3(6Z,9Z,12Z)/14:0/18:3(9Z,12Z,15Z)) + Coenzyme A; enzyme: Diacylglycerol O-acyltransferase

Proteins
Glycerol-3-phosphate dehydrogenase [NAD(+)], cytoplasmic (Gpd1, P13707); Glycerol-3-phosphate dehydrogenase [NAD(+)], cytoplasmic (Gpd1, Q5DTS5); Glycerol-3-phosphate acyltransferase; 1-acyl-sn-glycerol-3-phosphate acyltransferase

Genes in the diagram
Gpam, Agpat1, Lpin1, Dgat1

Metabolites
Coenzyme A; DG(18:3(6Z,9Z,12Z)/14:0/0:0); Dihydroxyacetone phosphate; Glycerol 3-phosphate; Hydrogen Ion; LysoPA(18:3(6Z,9Z,12Z)/0:0); NAD; NADH; PA(18:3(6Z,9Z,12Z)/14:0); Phosphate; Tetradecanoyl-CoA ; TG(18:3(6Z,9Z,12Z)/14:0/18:3(9Z,12Z,15Z)); Water; α-Linolenoyl-CoA; γ-Linolenoyl-CoA

References
PMID 3027100, PMID 3755721, PMID 3015943, PMID 1721057, PMID 16682971, PMID 16141072, PMID 9299423, PMID 14656967, PMID 15367102, PMID 11792863, PMID 11138012, PMID 9789033